One subsystem of EMBL GEMs Numidum massiliense mt3, a genome-scale metabolic model of Numidum massiliense mt3: 6 reactions and 3 genes.
The model file names no subsystems; reactions are grouped by the subsystem or pathway that their identifiers have in BiGG, VMH, KEGG or MetaCyc, so a group may be only a fragment of its pathway.

reaction | equation | compartment | EC | gene rule | PMID
Lysine oxygenase | L-Lysine + O2 -> CO2 + H+ + H2O + 5-Aminopentanamide | cytosol | 1.13.12.2 | - | -
APENTAMAH | H2O + 5-Aminopentanamide -> 5-Aminopentanoate + Ammonia | cytosol | 3.5.1.30 | - | -
5-aminopentanoate:2-oxoglutarate aminotransferase | 2-Oxoglutarate + 5-Aminopentanoate <-> L-Glutamate + 5-Oxopentanoate | cytosol | 2.6.1.48 | WP_082416011.1 | -
Glutarate-semialdehyde:NAD+ oxidoreductase | H2O + NAD+ + 5-Oxopentanoate -> 2 H+ + NADH + Glutarate | cytosol | 1.2.1.20 | WP_054949578.1 or WP_054951236.1 | -
Glutaryl-CoA synthetase | ATP + CoA + Glutarate -> ADP + Phosphate + Glutaryl-CoA | cytosol | 6.2.1.6 | - | -
Glutaryl-CoA dehydrogenase (citosol) | FAD + H+ + Glutaryl-CoA -> Crotonoyl-CoA + CO2 + FADH2 | cytosol | 1.3.99.7 | - | -

Genes: WP_082416011.1, WP_054949578.1, WP_054951236.1

Subsystem: Lysine metabolism